AGORA2 Peptostreptococcus anaerobius DSM 2949: Arginine and proline metabolism
Organism: Peptostreptococcus anaerobius DSM 2949
14 reactions and 22 genes.
Reactions are grouped by the subsystem they have in other AGORA2 strains.

- 1-Pyrroline-4-hydroxy-2-carboxylate + H2O + H+ <=> 2,5-Dioxopentanoate + Ammonium in the cytoplasm. 1-Pyrroline-4-hydroxy-2-carboxylate aminohydrolase (decyclizing) (EC 3.5.4.22), encoded by g.29656.CDS.966.
- 5-Aminopentanoate + Lipoate <=> dihydrolipoate + H+ + D-proline in the cytoplasm. 5-Aminopentanoate:lipoate oxidoreductase (cyclizing) (EC 1.4.1.12, 1.21.4.1), encoded by g.29656.CDS.810 or g.29656.CDS.1718 or g.29656.CDS.384 or g.29656.CDS.740 or g.29656.CDS.372 or g.29656.CDS.938 or g.29656.CDS.1469 or g.29656.CDS.579 or g.29656.CDS.938 or g.29656.CDS.372 or g.29656.CDS.579 or g.29656.CDS.1469.
- L-proline <=> D-proline in the cytoplasm. proline racemase (EC 5.1.1.4), encoded by g.29656.CDS.685.
- N(2)-acetyl-L-ornithine + Carbamoyl phosphate => N-Acetyl-L-citrulline + phosphate in the cytoplasm. N-acetylornithine carbamoyltransferase (EC 2.1.3.9), encoded by g.29656.CDS.316.
- L-arginine + H+ => agmatinium(2+) + CO2 in the cytoplasm. arginine decarboxylase (EC 4.1.1.19), encoded by g.29656.CDS.535.
- 2-Oxoglutarate + erythro-4-hydroxy-L-glutamate(1-) => 4-hydroxy-2-oxoglutarate(2-) + L-glutamate in the cytoplasm. L-Erythro-4-Hydroxyglutamate:2-Oxoglutarate Aminotransferase (EC 2.6.1.1), encoded by g.29656.CDS.370 or g.29656.CDS.1113 or g.29656.CDS.39 or g.29656.CDS.1129 or g.29656.CDS.140.
- gamma-glutamyl-gamma-butyraldehyde + H2O + NADP+ <=> gamma-glutamyl-gamma aminobutyric acid + 2 H+ + NADPH in the cytoplasm. gamma-glutamyl-gamma aminobutyric acid dehydrogenase (EC 1.2.1.-), encoded by g.29656.CDS.1217.
- gamma-glutamyl-gamma-butyraldehyde + H2O + NAD+ <=> gamma-glutamyl-gamma aminobutyric acid + 2 H+ + NADH in the cytoplasm. Gamma-glutamyl-gamma aminobutyric acid dehydrogenase, NAD (EC 1.2.1.-), encoded by g.29656.CDS.1217.
- 5-Methylthioadenosine + H2O => 5-Methylthio-D-ribose + Adenine in the cytoplasm. methylthioadenosine nucleosidase (EC 3.2.2.16), encoded by g.29656.CDS.1064 and g.29656.CDS.1064.
- Ornithine => Ammonium + L-proline in the cytoplasm. ornithine cyclodeaminase (EC 4.3.1.12), encoded by 1122950.3.912.peg.
- NADP+ + L-proline <=> 1-Pyrroline-5-carboxylate + 2 H+ + NADPH in the cytoplasm. L-ProlineNADP+ 5-oxidoreductase (EC 1.5.1.2), encoded by 1122950.3.peg.483.
- NAD+ + L-proline => 1-Pyrroline-5-carboxylate + 2 H+ + NADH in the cytoplasm. L-ProlineNAD+ 5-Oxidoreductase (EC 1.5.1.2, 1.5.99.8), encoded by g.29656.CDS.305.
- H2O + N-succinyl-L-citrulline => L-citrulline + H+ + Succinate in the cytoplasm. N-succinyl-L-citrulline desuccinylase (spontaneous), no gene assigned.
- Ornithine + Succinate => H2O + N2-Succinyl-L-ornithine in the cytoplasm. putative succinylornthine synthesis (hypothetical reaction), no gene assigned.